One subsystem of AGORA2 Streptococcus infantis X, a genome-scale metabolic model of Streptococcus infantis X, version 2.01: 6 reactions and 8 genes.

- H2O + O-Phospho-4-hydroxy-L-threonine => 4-Hydroxy-L-threonine + phosphate in the cytosol. 4-Hydroxy-L-threonine synthase (EC 4.2.3.1), encoded by HMPREF1124_RS10065 or WP_006152891.1.
- D-Erythrose 4-phosphate + H2O + NAD+ <=> 4-Phospho-D-erythronate + 2 H+ + NADH in the cytosol. Erythrose 4-phosphate dehydrogenase (EC 1.2.1.72), encoded by 997830.4.1773.peg.
- Glyceraldehyde 3-phosphate + L-glutamine + D-ribulose 5-phosphate(2-) => L-glutamate + 3 H2O + H+ + phosphate + Pyridoxal 5-phosphate in the cytosol. Pyridoxine biosynthesis glutamine amidotransferase (EC 2.4.2.-), encoded by HMPREF1124_RS07880 or HMPREF1124_RS07885.
- ATP + Pyridoxamine => ADP + H+ + Pyridoxamine 5-phosphate in the cytosol. Pyridoxamine Kinase (EC 2.7.1.35), encoded by WP_006152724.1 or HMPREF1124_RS08625.
- ATP + Pyridoxal => ADP + H+ + Pyridoxal 5-phosphate in the cytosol. Pyridoxal Kinase (EC 2.7.1.35), encoded by 997830.4.1239_12.peg.
- ATP + Pyridoxine => ADP + H+ + Pyridoxine 5-phosphate in the cytosol. Pyridoxine Kinase (EC 2.7.1.35), encoded by WP_006152724.1 or HMPREF1124_RS08625.

Genes: HMPREF1124_RS10065, WP_006152891.1, 997830.4.1773.peg, HMPREF1124_RS07880, HMPREF1124_RS07885, WP_006152724.1, HMPREF1124_RS08625, 997830.4.1239_12.peg

Subsystem: Vitamin B6 metabolism